choline biosynthesis III in an organism or community that the file does not name
Subsystem of MGYG000317366.gff (ParkinsonLab/ChickenGIT_modeling), a genome-scale metabolic model of an organism or community that the file does not name. It holds 4 reactions and 1 gene.

1. CDP-choline:1,2-diacyl-sn-glycerol cholinephosphotransferase, EC 2.7.8.2, 2.7.8.16
   CDPcholine + 1,2-Diacyl-sn-glycerol → H+ + CMP + Lecithin  (cytosol)
   Genes: MGYG000317366_7_13469_14395

2. CDP-choline:1-alkyl-2-acetylglycerol cholinephosphotransferase, EC 2.7.8.2, 2.7.8.16
   CDPcholine + 1-Alkyl-2-acetyl-sn-glycerol ⇌ H+ + CMP + 2-Acetyl-1-alkyl-sn-glycero-3-phosphocholine  (cytosol)
   Genes: MGYG000317366_7_13469_14395

3. CMP-N-trimethyl-2-aminoethylphosphonate:1,2-diacylglycerol cholinephosphotransferase, EC 2.7.8.2, 2.7.8.16
   1,2-Diacyl-sn-glycerol + CMP-2-trimethylaminoethylphosphonate ⇌ H+ + CMP + Diacylglyceryl-2-trimethylaminoethylphosphonate  (cytosol)
   Genes: MGYG000317366_7_13469_14395

4. rxn07266, EC 2.7.8.2, 2.7.8.16
   CDPcholine + 1-Alkyl-2-acylglycerol ⇌ H+ + CMP + 1-Radyl-2-acyl-sn-glycero-3-phosphocholine  (cytosol)
   Genes: MGYG000317366_7_13469_14395